filtered-Reactions.tbl (DriesClose/Validation-PaRMMoSaHN): poly(glycerol phosphate) wall teichoic acid biosynthesis
Organism: an organism or community that the file does not name
4 reactions and 2 genes.

1. UDP-N-acetyl-D-glucosamine 2-epimerase (rxn00292_c0), EC 5.1.3.14
   H2O + UDP-N-acetylglucosamine => UDP + N-Acetyl-D-mannosamine  (cytosol)
   Genes: MAHDIM_07225
   KEGG R00414; MetaNetX MNXR105025

2. UDP-N-acetyl-D-glucosamine 2-epimerase (rxn00297_c0), EC 5.1.3.14
   UDP-N-acetylglucosamine <=> UDP-N-acetyl-D-mannosamine  (cytosol)
   Genes: MAHDIM_07225
   MetaNetX MNXR105024

3. N-acetyl-D-mannosamine N-acetylmannosaminohydrolase (rxn01953_c0), EC 5.1.3.14
   H2O + UDP-N-acetyl-D-mannosamine => UDP + N-Acetyl-D-mannosamine  (cytosol)
   Genes: MAHDIM_07225
   MetaNetX MNXR107680

4. UDP-N-acetyl-D-glucosamine:undecaprenyl-phosphate N-acetyl-D-glucosamine phosphotransferase (rxn08040_c0), EC 2.7.8.33
   UDP-N-acetylglucosamine + Undecaprenylphosphate <=> UMP + Undecaprenyl diphospho N-acetyl-glucosamine  (cytosol)
   Genes: MAHDIM_10180